Eicosanoid metabolism in Homo sapiens
Subsystem of Generic genome-scale metabolic model of Homo sapiens (QuantitativeBiology/ai-hackathon-humangem), a genome-scale metabolic model of Homo sapiens. It holds 59 reactions and 41 genes.

1. Cytochrome P450 Leukotriene B4
   20-OH-LTB4 + NADPH + 1.5 O2 => 20-COOH-LTB4 + 2 H2O + NADP+  (endoplasmic reticulum)
   Evidence: PMID 11160764, 2172735, 3001504
   MetaNetX MNXR102299

2. Phosphatidate Phosphatase, EC 3.1.3.4
   1-lyso-2-arachidonoyl-phosphatidate + H2O <=> 2-arachidonoylglycerol + Pi  (Golgi apparatus)
   Genes: PLPP3
   Evidence: PMID 11641243
   MetaNetX MNXR103600

3. Phosphatidate Phosphatase, EC 3.1.3.4
   1-lyso-2-arachidonoyl-phosphatidate + H2O <=> 2-arachidonoylglycerol + Pi  (endoplasmic reticulum)
   Genes: PLPP3
   Evidence: PMID 11641243
   MetaNetX MNXR103600

4. Prostaglandin-Endoperoxide Synthase, EC 1.14.99.1
   2-arachidonoylglycerol + O2 => 12-hydroperoxyeicosatetraenoate-glyceryl-ester  (endoplasmic reticulum)
   Genes: PTGS2 or PTGS1
   Evidence: PMID 12244105
   MetaNetX MNXR103599

5. prostaglandin E2 to prostaglandin A2 conversion
   prostaglandin E2 <=> H2O + prostaglandin A2  (mitochondria)
   Evidence: PMID 10200320, 234423
   Rhea 50539, 50536; KEGG R02583; MetaNetX MNXR103605

6. Glutathione Transferase, EC 2.5.1.18
   GSH + prostaglandin A2 <=> S-(PGA2)-glutathione  (mitochondria)
   Genes: MGST1 or GSTZ1 or GSTK1
   Evidence: PMID 9755286
   MetaNetX MNXR103959

7. long-chain-fatty-acid-CoA ligase, EC 6.2.1.3
   6,7-dihydro-5-oxo-12-epi-LTB4 + ATP + CoA => 5-oxo-12(R)-hydroxy-eicosa-(8E,10E,14Z)-trienoyl-CoA + AMP + PPi  (mitochondria)
   Genes: ACSL4 or ACSL3 or ACSL1 or ACSL6 or ACSL5
   Evidence: PMID 9784915
   MetaNetX MNXR191193

8. long-chain-fatty-acid-CoA ligase, EC 6.2.1.3
   6,7-dihydro-5-oxo-12-epi-LTB4 + ATP + CoA => 5-oxo-12(R)-hydroxy-eicosa-(8E,10E,14Z)-trienoyl-CoA + AMP + PPi  (endoplasmic reticulum)
   Genes: ACSL4 or ACSL3 or SLC27A2 or ACSL1 or ACSL6 or ACSL5
   Evidence: PMID 9784915
   MetaNetX MNXR191193

9. long-chain-fatty-acid-CoA ligase, EC 6.2.1.3
   6,7-dihydro-5-oxo-12-epi-LTB4 + ATP + CoA => 5-oxo-12(R)-hydroxy-eicosa-(8E,10E,14Z)-trienoyl-CoA + AMP + PPi  (peroxisome)
   Genes: ACSL4 or ACSL3 or SLC27A2 or ACSL1 or ACSL6 or ACSL5
   Evidence: PMID 9784915
   MetaNetX MNXR191193

10. 3-hydroxyacyl-CoA dehydrogenase, EC 1.1.1.35
   3(S),12(R)-dihydroxy-5-oxo-eicosa-(8E,10E,14Z)-trienoyl-CoA + NAD+ <=> 3,5-dioxo-12(R)-hydroxy-eicosa-(8E,10E,14Z)-trienoyl-CoA + H+ + NADH  (cytosol)
   Genes: HSD17B10
   Evidence: PMID 7649996
   MetaNetX MNXR103877

11. palmitoyl-CoA hydrolase, EC 3.1.2.2
   3-oxo-10(R)-hydroxy-octadeca-(6E,8E,12Z)-trienoyl-CoA + H2O <=> 3-oxo-10(R)-hydroxy-octadeca-(6E,8E,12Z)-trienoate + CoA + H+  (cytosol)
   Genes: BAAT or ACOT1 or ACOT6
   Evidence: PMID 11673457
   MetaNetX MNXR103878

12. 3-hydroxyacyl-CoA dehydrogenase, EC 1.1.1.35
   3(S),12(S)-dihydroxy-5-oxo-eicosa-(8E,10E,14Z)-trienoyl-CoA + NAD+ <=> 3,5-dioxo-12(S)-hydroxy-eicosa-(8E,10E,14Z)-trienoyl-CoA + H+ + NADH  (cytosol)
   Genes: HSD17B10
   Evidence: PMID 7649996
   MetaNetX MNXR103879

13. palmitoyl-CoA hydrolase, EC 3.1.2.2
   3-oxo-10(S)-hydroxy-octadeca-(6E,8E,12Z)-trienoyl-CoA + H2O <=> 3-oxo-10(S)-hydroxy-octadeca-(6E,8E,12Z)-trienoate + CoA + H+  (cytosol)
   Genes: BAAT or ACOT1 or ACOT6
   Evidence: PMID 11673457
   MetaNetX MNXR103882

14. FMN reductase (NADPH) (prostaglandin J2), EC 1.5.1.38, 1.5.1.39, 1.5.1.41
   prostaglandin J2 <=> delta-12-prostaglandin J2  (mitochondria)
   Evidence: PMID 11786541, 8521498
   MetaNetX MNXR195558

15. Glutathione Transferase, EC 2.5.1.18
   delta-12-prostaglandin J2 + GSH <=> S-(9-deoxy-delta9,12-PGD2)-glutathione  (mitochondria)
   Genes: MGST1 or GSTZ1 or GSTK1
   Evidence: PMID 9755286
   MetaNetX MNXR103952

16. prostaglandin J2 to delta-12-prostaglandin J2 conversion
   prostaglandin J2 <=> delta-12-prostaglandin J2  (endoplasmic reticulum)
   Evidence: PMID 11786541, 8521498
   MetaNetX MNXR195558

17. Glutathione Transferase, EC 2.5.1.18
   delta-12-prostaglandin J2 + GSH <=> S-(9-deoxy-delta9,12-PGD2)-glutathione  (endoplasmic reticulum)
   Genes: MGST1 or MGST2 or MGST3
   Evidence: PMID 9755286
   MetaNetX MNXR103952

18. Leukotriene-B4 20-Monooxygenase, EC 1.14.14.94
   10,11-dihydro-12-epi-LTB4 + H+ + NADPH + O2 => 20-OH-10,11-dihydro-LTB4 + H2O + NADP+  (cytosol)
   Evidence: PMID 8244977, 9862787
   MetaNetX MNXR206713

19. Leukotriene-B4 20-Monooxygenase, EC 1.14.14.94
   10,11-dihydro-12-epi-LTB4 + H+ + NADPH + O2 => 20-OH-10,11-dihydro-LTB4 + H2O + NADP+  (endoplasmic reticulum)
   Genes: CYP4F22 or CYP4F2 or CYP4F3
   Evidence: PMID 8244977, 9862787
   MetaNetX MNXR206713

20. palmitoyl-CoA hydrolase, EC 3.1.2.2
   3(S),10(R)-OH-octadeca-6-trans-4,12-cis-trienoyl-CoA + H2O <=> 3(S),10(R)-OH-octadeca-6-trans-4,12-cis-trienoate + CoA + H+  (cytosol)
   Genes: BAAT or ACOT1 or ACOT6
   Evidence: PMID 11673457
   MetaNetX MNXR103908

21. long-chain-fatty-acid-CoA ligase, EC 6.2.1.3
   10,11-dihydro-12-epi-LTB4 + ATP + CoA => 10,11-dihydro-LTB4-CoA + AMP + PPi  (mitochondria)
   Genes: ACSL4 or ACSL3 or ACSL1 or ACSL6 or ACSL5
   Evidence: PMID 9784915

22. long-chain-fatty-acid-CoA ligase, EC 6.2.1.3
   10,11-dihydro-12-epi-LTB4 + ATP + CoA => 10,11-dihydro-LTB4-CoA + AMP + PPi  (endoplasmic reticulum)
   Genes: ACSL4 or ACSL3 or SLC27A2 or ACSL1 or ACSL6 or ACSL5
   Evidence: PMID 9784915

23. long-chain-fatty-acid-CoA ligase, EC 6.2.1.3
   10,11-dihydro-12-epi-LTB4 + ATP + CoA => 10,11-dihydro-LTB4-CoA + AMP + PPi  (peroxisome)
   Genes: ACSL4 or ACSL3 or SLC27A2 or ACSL1 or ACSL6 or ACSL5
   Evidence: PMID 9784915

24. 3-hydroxyacyl-CoA dehydrogenase, EC 1.1.1.35
   3(S),5(S),12(R)-trihydroxy-eicosa-8-trans-6,14-cis-trienoyl-CoA + NAD+ <=> 3-oxo-5(S),12(R)-dihydroxy-eicosa-8-trans-6,14-cis-trienoyl-CoA + H+ + NADH  (cytosol)
   Genes: HSD17B10
   Evidence: PMID 11368003, 9862787
   MetaNetX MNXR103913

25. arachidonate to 9-peroxy-(5Z,7E,11Z,14Z)-eicosatetraenoate conversion
   3 arachidonate + 5 H+ + 5 O2- => 3 9-peroxy-(5Z,7E,11Z,14Z)-eicosatetraenoate + 4 H2O  (cytosol)
   Evidence: PMID 2123555

26. arachidonate to 12-peroxy-(5Z,8Z,10E,14Z)-eicosatetraenoate conversion
   3 arachidonate + 5 H+ + 5 O2- => 3 12-peroxy-(5Z,8Z,10E,14Z)-eicosatetraenoate + 4 H2O  (cytosol)
   Evidence: PMID 2123555

27. arachidonate to 8-peroxy-(5Z,9E,11Z,14Z)-eicosatetraenoate conversion
   4 arachidonate + 5 O2 => 4 8-peroxy-(5Z,9E,11Z,14Z)-eicosatetraenoate + 2 H2O  (cytosol)
   Evidence: PMID 2123555

28. arachidonate to 11-peroxy-(5Z,8Z,12E,14Z)-eicosatetraenoate conversion
   3 arachidonate + 5 H+ + 5 O2- => 3 11-peroxy-(5Z,8Z,12E,14Z)-eicosatetraenoate + 4 H2O  (cytosol)
   Evidence: PMID 2123555

29. palmitoyl-CoA hydrolase (15(S)-HPETE), EC 3.1.2.2
   15(S)-HPETE <=> 15(S)-HEPE + H2O  (cytosol)
   Evidence: PMID 11034610
   MetaNetX MNXR103924

30. Arachidonate 5-Lipoxygenase, EC 1.13.11.34
   (18R)-HEPE + O2 => 5,6-epoxy,(18R)-HEPE + H2O  (nucleus)
   Genes: ALOX5
   Evidence: PMID 11034610
   MetaNetX MNXR143349

31. Glutathione Transferase, EC 2.5.1.18
   9-deoxy-delta12-PGD2 + GSH <=> S-(9-deoxy-delta12-PGD2)-glutathione  (mitochondria)
   Genes: MGST1 or GSTZ1 or GSTK1
   Evidence: PMID 9755286
   MetaNetX MNXR103950

32. Glutathione Transferase, EC 2.5.1.18
   GSH + prostaglandin J2 <=> S-(PGJ2)-glutathione  (mitochondria)
   Genes: MGST1 or GSTZ1 or GSTK1
   Evidence: PMID 9755286
   MetaNetX MNXR103951

33. Glutathione Transferase, EC 2.5.1.18
   GSH + prostaglandin J2 <=> S-(PGJ2)-glutathione  (endoplasmic reticulum)
   Genes: MGST1 or MGST2 or MGST3
   Evidence: PMID 9755286
   MetaNetX MNXR103951

34. arachidonate 5-lipoxygenase (prostaglandin D2), EC 1.13.11.34
   2 H+ + prostaglandin D2 <=> 9-deoxy-delta12-PGD2 + H2O  (endoplasmic reticulum)
   Evidence: PMID 9755286
   MetaNetX MNXR103953

35. Glutathione Transferase, EC 2.5.1.18
   9-deoxy-delta12-PGD2 + GSH <=> S-(9-deoxy-delta12-PGD2)-glutathione  (endoplasmic reticulum)
   Genes: MGST1 or MGST2 or MGST3
   Evidence: PMID 9755286
   MetaNetX MNXR103950

36. Glutathione Transferase, EC 2.5.1.18
   GSH + prostaglandin A2 <=> S-(PGA2)-glutathione  (endoplasmic reticulum)
   Genes: MGST1 or MGST2 or MGST3
   Evidence: PMID 9755286
   MetaNetX MNXR103959

37. Glutathione Transferase, EC 2.5.1.18
   GSH + prostaglandin A1 <=> S-(PGA1)-glutathione  (mitochondria)
   Genes: MGST1 or GSTZ1 or GSTK1
   Evidence: PMID 9755286
   MetaNetX MNXR103961

38. Glutathione Transferase, EC 2.5.1.18
   GSH + prostaglandin A1 <=> S-(PGA1)-glutathione  (endoplasmic reticulum)
   Genes: MGST1 or MGST2 or MGST3
   Evidence: PMID 9755286
   MetaNetX MNXR103961

39. palmitoyl-CoA hydrolase, EC 3.1.2.2
   18-CoA-18-oxo-dinor-LTB4 + H2O <=> CoA + H+ + omega-carboxy-trinor-LTB4  (cytosol)
   Genes: BAAT or ACOT1 or ACOT6
   Evidence: PMID 11673457
   MetaNetX MNXR103963

40. 3-hydroxyacyl-CoA dehydrogenase, EC 1.1.1.35
   20-CoA-20-oxo-18r-hydroxy-LTB4 + NAD+ <=> 18,20-dioxo-20-CoA-LTB4 + H+ + NADH  (cytosol)
   Genes: HSD17B10
   Evidence: PMID 12054595
   MetaNetX MNXR103967

41. Prostaglandin-E Synthase, EC 5.3.99.3
   prostaglandin H1 <=> prostaglandin E1  (nucleus)
   Genes: PTGES3
   Evidence: PMID 9115911, 9732298
   Rhea 50439, 50436; MetaNetX MNXR103985

42. Carbonyl Reductase (NADPH), EC 1.1.1.184
   12-oxo-20-carboxy-LTB4 + H+ + NADPH <=> 12-oxo-10,11-dihydro-20-COOH-LTB4 + NADP+  (mitochondria)
   Genes: DHRS4
   Evidence: PMID 8244977, 9862787
   MetaNetX MNXR103986

43. Carbonyl Reductase (NADPH), EC 1.1.1.184
   12-oxo-20-carboxy-LTB4 + H+ + NADPH <=> 12-oxo-10,11-dihydro-20-COOH-LTB4 + NADP+  (peroxisome)
   Genes: DHRS4
   Evidence: PMID 8244977, 9862787
   MetaNetX MNXR103986

44. Arachidonate: oxygen 12-oxidoreductase, EC 1.13.11.-
   arachidonate + O2 => 12(R)-HPETE  (cytosol)
   Genes: ALOX12B
   KEGG R07038; MetaNetX MNXR110748

45. (13E)-(15S)-11alpha,15-dihydroxy-9-oxoprost-13-enoate:NADP+ 15-oxidoreductase, EC 1.1.1.197
   (13E)-11alpha-hydroxy-9,15-dioxoprost-13-enoate + H+ + NADPH <=> NADP+ + prostaglandin E1  (cytosol)
   Genes: DHRS4 or CBR1 or CBR3
   Rhea 11636; KEGG R04552; MetaNetX MNXR190768

46. leukotriene C4 hydrolysis
   H2O + leukotriene C4 <=> glycine + leukotriene F4  (cytosol)
   Rhea 50743, 50740; MetaNetX MNXR169549

47. LTD4 hydrolysis
   H2O + LTD4 <=> glycine + leukotriene E4  (cytosol)
   Rhea 48616; KEGG R05055; MetaNetX MNXR101249

48. leukotriene F4 hydrolysis
   H2O + leukotriene F4 <=> glutamate + leukotriene E4  (cytosol)
   KEGG R05207; MetaNetX MNXR109393

49. leukotriene C4 synthase (GSH), EC 4.4.1.20
   GSH + leukotriene A4 => leukotriene C4  (endoplasmic reticulum)
   Genes: LTC4S
   Rhea 17619, 17617; KEGG R03059; MetaNetX MNXR197716

50. leukotriene-C4 hydrolase, EC 2.3.2.2
   H2O + leukotriene C4 <=> glutamate + LTD4  (endoplasmic reticulum)
   Genes: GGT5 or GGT1 or GGTLC2 or GGT7 or GGTLC1 or GGT6
   Rhea 31563; KEGG R09875; MetaNetX MNXR100134

51. cytochrome P450 (arachidonate), EC 1.14.14.1
   arachidonate + H+ + NADPH + O2 => 12-hydroxy-arachidonate + H2O + NADP+  (endoplasmic reticulum)
   Genes: CYP2F1
   MetaNetX MNXR102289

52. cytochrome P450 (arachidonate), EC 1.14.14.1
   arachidonate + H+ + NADPH + O2 => 18-hydroxy-arachidonate + H2O + NADP+  (endoplasmic reticulum)
   Genes: CYP4F8
   MetaNetX MNXR102293

53. cytochrome P450 (arachidonate), EC 1.14.14.1
   arachidonate + H+ + NADPH + O2 => 20-HETE + H2O + NADP+  (endoplasmic reticulum)
   Genes: CYP4F12
   MetaNetX MNXR145872

54. prostaglandin-endoperoxide synthase (arachidonate), EC 1.14.99.1
   arachidonate + H+ + NADPH + 2 O2 => H2O + NADP+ + prostaglandin H2  (cytosol)
   Genes: PTGS2 or PTGS1
   MetaNetX MNXR102588

55. prostaglandin-endoperoxide synthase (arachidonate), EC 1.14.99.1
   arachidonate + H+ + NADPH + 2 O2 => H2O + NADP+ + prostaglandin H2  (endoplasmic reticulum)
   Genes: PTGS2 or PTGS1
   MetaNetX MNXR102588

56. prostaglandin-D synthase (prostaglandin D2), EC 5.3.99.2
   prostaglandin D2 <=> prostaglandin H2  (endoplasmic reticulum)
   Genes: PTGDS or HPGDS
   Rhea 10603, 10600; KEGG R02266; MetaNetX MNXR145966

57. prostaglandin E synthase (prostaglandin E2), EC 5.3.99.3
   prostaglandin E2 <=> prostaglandin H2  (endoplasmic reticulum)
   Genes: PTGES3 or PTGES2 or PTGES
   Rhea 12896, 12893; KEGG R02265; MetaNetX MNXR145967

58. 20-OH-LTB4 to 20-COOH-LTB4 conversion
   20-OH-LTB4 + O2 => 20-COOH-LTB4 + H+ + H2O  (endoplasmic reticulum)
   MetaNetX MNXR102299

59. Formation of Thromboxane B2
   H2O + thromboxane A2 => thromboxane B2  (cytosol)
   Evidence: PMID 21962087
   KEGG R03878; MetaNetX MNXR104982

Genes: PTGS2, PTGS1, PLPP3, ACSL4, ACSL3, ACSL1, ACSL6, ACSL5, SLC27A2, HSD17B10, BAAT, ACOT1, ACOT6, CYP4F22, CYP4F2, CYP4F3, ALOX5, MGST1, GSTZ1, GSTK1, MGST2, MGST3, PTGES3, DHRS4, ALOX12B, CBR1, CBR3, GGT5, GGT1, GGTLC2, GGT7, GGTLC1, GGT6, LTC4S, CYP2F1, CYP4F8, CYP4F12, PTGDS, HPGDS, PTGES2, PTGES